Generated by homology with MetaCyc database (JunGeng/Microbiota-D3): reductive acetyl coenzyme A pathway I (homoacetogenic bacteria)
Organism: Bacteroides fragilis YCH46
3 reactions and 3 genes.

- ATP + formate + H4PteGlun ⇌ ADP + FORMYL-THF-GLU-N + phosphate in the system. formate--tetrahydrofolate ligase;formate:tetrahydrofolate ligase;formyltetrahydrofolate synthetase;formate:tetrahydropteroylpolyglutamate ligase;formate-tetrahydrofolate ligase (EC 6.3.4.3), encoded by YP_099483.1.
- 5-10-METHENYL-THF-GLU-N + H2O ⇌ FORMYL-THF-GLU-N + H+ in the system. methenyl tetrahydrofolate cyclohydrolase;methenyltetrahydrofolate cyclohydrolase;5,10-methenyltetrahydrofolate 5-hydrolase (decyclizing);5,10-methenyl-tetrahydropteroyl-[gamma-Glu] 5-hydrolase (decyclizing) (EC 3.5.4.9), encoded by YP_100498.1 or YP_101421.1.
- (-)CH2H4folate + NADP+ ⇌ 5-10-METHENYL-THF-GLU-N + NADPH in the system. NADP-dependent methylene tetrahydrofolate dehydrogenase;NADP+-dependent methylenetetrahydrofolate dehydrogenase;NADP-dependent methylenetetrahydrofolate dehydrogenase;5,10-methylenetetrahydrofolate:NADP+ oxidoreductase (EC 1.5.1.5), encoded by YP_100498.1.